L-aspartate degradation III (anaerobic) in an organism or community that the file does not name
Subsystem of filtered-Reactions.tbl (DriesClose/Validation-PaRMMoSaHN), a genome-scale metabolic model of an organism or community that the file does not name. It holds 3 reactions and 1 gene.

- ATP + L-Glutamate + NH3 => Phosphate + H+ + ADP + L-Glutamine in the cytosol. L-Glutamate:ammonia ligase (ADP-forming) (EC 6.3.1.2), encoded by KDHFCO_12920. KEGG R00253; MetaNetX MNXR100024.
- ATP + NH3 + Undecaprenyl-diphospho-N-acetylmuramoyl-(N-acetylglucosamine)-L-alanyl-D-glutamyl-L-lysyl-D-alanyl-D-alanine => Phosphate + H+ + ADP + Undecaprenyl-diphospho-N-acetylmuramoyl-(N-acetylglucosamine)-L-alanyl-D-glutaminyl-L-lysyl-D-alanyl-D-alanine in the cytosol. glutamine synthetase, putative (EC 6.3.1.2), encoded by KDHFCO_12920.
- ATP + NH3 + Undecaprenyl-diphospho-N-acetylmuramoyl--N-acetylglucosamine-L-ala-D-glu-meso-2-6-diaminopimeloyl-D-ala-D-ala => Phosphate + H+ + ADP + Undecaprenyl-diphospho-N-acetylmuramoyl-(N-acetylglucosamine)-L-alanyl-D-glutaminyl-meso-2,6-diaminopimeloyl-D-alanyl-D-alanine in the cytosol. glutamine synthetase, putative (EC 6.3.1.2), encoded by KDHFCO_12920.